One subsystem of AGORA2 Aggregatibacter segnis ATCC 33393, a genome-scale metabolic model of Aggregatibacter segnis ATCC 33393, version 2.01: 14 reactions and 8 genes.

reaction | equation | compartment | EC | gene rule | PMID
1-deoxy-D-xylulose 5-phosphate synthase | Glyceraldehyde 3-phosphate + H+ + Pyruvate -> CO2 + 1-deoxy-D-xylulose 5-phosphate | cytosol | 4.1.3.37 | dxs | -
1-deoxy-D-xylulose reductoisomerase, reversible | 1-deoxy-D-xylulose 5-phosphate + H+ + NADPH <-> 2-C-methyl-D-erythritol 4-phosphate + NADP+ | cytosol | 1.1.1.267 | ispC | -
2-C-methyl-D-erythritol 4-phosphate cytidylyltransferase | 2-C-methyl-D-erythritol 4-phosphate + CTP + H+ -> 4-(cytidine 5-diphospho)-2-C-methyl-D-erythritol + Diphosphate | cytosol | 2.7.7.60 | ispD | -
4-(cytidine 5-diphospho)-2-C-methyl-D-erythritol kinase | 4-(cytidine 5-diphospho)-2-C-methyl-D-erythritol + ATP -> 2-phospho-4-(cytidine 5-diphospho)-2-C-methyl-D-erythritol + ADP + H+ | cytosol | 2.7.1.148 | ispE | -
2-C-methyl-D-erythritol 2,4-cyclodiphosphate synthase | 2-phospho-4-(cytidine 5-diphospho)-2-C-methyl-D-erythritol -> 2-C-methyl-D-erythritol 2,4-cyclodiphosphate + CMP | cytosol | 4.6.1.12 | ispF | -
2C-methyl-D-erythritol 2,4 cyclodiphosphate dehydratase | 2-C-methyl-D-erythritol 2,4-cyclodiphosphate + NADH -> 1-hydroxy-2-methyl-2-(E)-butenyl 4-diphosphate + H2O + NAD+ | cytosol | 1.17.7.1 | ispG | -
1-hydroxy-2-methyl-2-(E)-butenyl 4-diphosphate reductase (dmpp) | 1-hydroxy-2-methyl-2-(E)-butenyl 4-diphosphate + H+ + NADH -> Dimethylallyl diphosphate + H2O + NAD+ | cytosol | 1.17.1.2 | ispH | -
4-hydroxy-3-methylbut-2-enyl diphosphate reductase (NADP), reversible | 1-hydroxy-2-methyl-2-(E)-butenyl 4-diphosphate + H+ + NADPH <-> Dimethylallyl diphosphate + H2O + NADP+ | cytosol | 1.17.1.2 | ispH | -
1-hydroxy-2-methyl-2-(E)-butenyl 4-diphosphate reductase (ipdp) | 1-hydroxy-2-methyl-2-(E)-butenyl 4-diphosphate + H+ + NADH -> H2O + Isopentenyl diphosphate + NAD+ | cytosol | 1.17.1.2 | ispH | -
geranylgeranyltranstransferase | 2-trans,6-trans,10-trans-geranylgeranyl diphosphate(3-) + Isopentenyl diphosphate -> all-trans-Pentaprenyl diphosphate + Diphosphate | cytosol | 2.5.1.81 | ispB | -
trans-pentaprenyltranstransferase | Isopentenyl diphosphate + all-trans-Pentaprenyl diphosphate -> all-trans-Hexaprenyl diphosphate + Diphosphate | cytosol | 2.5.1.90 | ispB | -
trans-hexaprenyltranstransferase | all-trans-Hexaprenyl diphosphate + Isopentenyl diphosphate -> all-trans-Heptaprenyl diphosphate + Diphosphate | cytosol | 2.5.1.30 | ispB | -
all-trans-Heptaprenyltransferase | all-trans-Heptaprenyl diphosphate + Isopentenyl diphosphate -> all-trans-Octaprenyl diphosphate + Diphosphate | cytosol | 2.5.1.90 | ispB | -
isopentenyl-diphosphateNAD(P)+ oxidoreductase | 1-hydroxy-2-methyl-2-(E)-butenyl 4-diphosphate + H+ + NADPH -> H2O + Isopentenyl diphosphate + NADP+ | cytosol | 1.17.1.2 | ispH | -

Subsystem: Terpenoid backbone biosynthesis